1263835.4 (emmamglass/PATHGENN): Galactose metabolism
Organism: Mycoplasmoides pneumoniae MAC
6 reactions and 3 genes.
The model file names no subsystems; reactions are grouped by the subsystem or pathway that their identifiers have in BiGG, VMH, KEGG or MetaCyc, so a group may be only a fragment of its pathway.
The model names genes by KEGG entries, such as mpn:MPN302. These are probably homologs, not this organism's own genes.

reaction | equation | compartment | EC | gene rule | PMID
rxn32803_c: CTP:D-Tagatose 6-phosphate 1-phosphotransferase | CTP + D-Tagatose 6-phosphate <-> CDP + D-Tagatose 1,6-biphosphate + H+ | cytosol | 2.7.1.11 | mpn:MPN302 | -
rxn32571_c: ITP:D-Tagatose 6-phosphate 1-phosphotransferase | ITP + D-Tagatose 6-phosphate <-> IDP + H+ + D-Tagatose 1,6-biphosphate | cytosol | 2.7.1.11 | mpn:MPN302 | -
rxn32492_c: UTP:D-Tagatose 6-phosphate 1-phosphotransferase | UTP + D-Tagatose 6-phosphate <-> UDP + H+ + D-Tagatose 1,6-biphosphate | cytosol | 2.7.1.11 | mpn:MPN302 | -
rxn33087_c: ATP:D-tagatose-6-phosphate 1-phosphotransferase | ATP + D-Tagatose 6-phosphate <-> ADP + H+ + D-Tagatose 1,6-biphosphate | cytosol | 2.7.1.11, 2.7.1.144, 2.7.1.56 | mpn:MPN302 | -
rxn38829_c: 4-epimerase | UDP-glucose <-> UDP-galactose | cytosol | 5.1.3.2 | mpn:MPN257 | -
rxn00358_c: UDP-D-galactopyranose furanomutase | UDP-galactose <-> UDP-D-galacto-1,4-furanose | cytosol | 5.4.99.9 | mpm:MPNA2780 | -

Genes: mpn:MPN302, mpn:MPN257, mpm:MPNA2780